One subsystem of Path2Models BMID000000140438, a genome-scale metabolic model of Paenibacillus polymyxa (strain SC2): 24 reactions and 24 genes.
The model assigns no subsystems; reactions are grouped by the KEGG pathway of their KEGG reaction, so a group may be only a fragment of its pathway. Arrows are two-way because the pipeline did not curate directions.

1. R03898, EC 4.2.1.35
   H2O + citraconate(2-) <-> D-erythro-3-methylmalate(2-)  (intracellular)
   Genes: PPSC2_c3038 or PPSC2_c3039

2. (2R,3S)-3-methylmalate:NAD+ oxidoreductase, EC 1.1.1.85, 1.1.1.n5
   NADH(2-) + CO(2) + 2-oxobutanoate <-> D-erythro-3-methylmalate(2-) + NAD(+)  (intracellular)
   Genes: PPSC2_c1476

3. 3-Isopropylmalate:NAD+ oxidoreductase, EC 1.1.1.85
   H(+) + NADH(2-) + (2S)-2-isopropyl-3-oxosuccinate(2-) <-> NAD(+) + (2R,3S)-3-isopropylmalate(2-)  (intracellular)
   Genes: PPSC2_c1476

4. 3-Isopropylmalate hydro-lyase, EC 4.2.1.33
   (2R,3S)-3-isopropylmalate(2-) <-> 2-isopropylmaleate(2-) + H2O  (intracellular)
   Genes: PPSC2_c3038 or PPSC2_c3039 or MetaCyc_GBY1_3131_MONOMER or MetaCyc_GBY1_3132_MONOMER

5. 2-Isopropylmalate hydro-lyase, EC 4.2.1.33
   (2S)-2-isopropylmalate(2-) <-> 2-isopropylmaleate(2-) + H2O  (intracellular)
   Genes: PPSC2_c3038 or PPSC2_c3039 or MetaCyc_GBY1_3131_MONOMER or MetaCyc_GBY1_3132_MONOMER

6. L-leucine:NAD+ oxidoreductase (deaminating), EC 1.4.1.9
   H(+) + NADH(2-) + NH4(+) + 4-methyl-2-oxopentanoate <-> L-leucine zwitterion + H2O + NAD(+)  (intracellular)
   Genes: PPSC2_c4130

7. L-Leucine:2-oxoglutarate aminotransferase, EC 2.6.1.42, 2.6.1.6, 2.6.1.67
   4-methyl-2-oxopentanoate + L-glutamate <-> L-leucine zwitterion + 2-oxoglutarate  (intracellular)
   Genes: PPSC2_c4130 or MetaCyc_GBY1_4241_MONOMER

8. L-Valine:2-oxoglutarate aminotransferase, EC 2.6.1.42, 2.6.1.6
   3-methyl-2-oxobutanoate + L-glutamate <-> L-valine zwitterion + 2-oxoglutarate  (intracellular)
   Genes: PPSC2_c4130 or MetaCyc_GBY1_4241_MONOMER

9. L-Isoleucine:2-oxoglutarate aminotransferase, EC 2.6.1.42, 2.6.1.67
   2-oxoglutarate + L-isoleucine zwitterion <-> (S)-3-methyl-2-oxovalerate + L-glutamate  (intracellular)
   Genes: PPSC2_c4130 or MetaCyc_GBY1_4241_MONOMER

10. (R)-2,3-Dihydroxy-3-methylpentanoate hydro-lyase, EC 4.2.1.9
   H2O + (S)-3-methyl-2-oxovalerate <-> (2R,3R)-2,3-dihydroxy-3-methylpentanoate  (intracellular)
   Genes: PPSC2_c4069 or MetaCyc_GBY1_4167_MONOMER

11. (R)-2,3-Dihydroxy-3-methylpentanoate:NADP+ oxidoreductase (isomerizing), EC 1.1.1.86
   H(+) + (R)-3-hydroxy-3-methyl-2-oxopentanoate + NADPH <-> (2R,3R)-2,3-dihydroxy-3-methylpentanoate + NADP(+)  (intracellular)
   Genes: PPSC2_c1474

12. (R)-2,3-Dihydroxy-3-methylbutanoate:NADP+ oxidoreductase (isomerizing), EC 1.1.1.86
   H(+) + 3-hydroxy-3-methyl-2-oxobutanoate + NADPH <-> NADP(+) + 2,3-dihydroxy-3-methylbutanoate  (intracellular)
   Genes: PPSC2_c1474

13. 2,3-Dihydroxy-3-methylbutanoate hydro-lyase, EC 4.2.1.9
   2,3-dihydroxy-3-methylbutanoate <-> H2O + 3-methyl-2-oxobutanoate  (intracellular)
   Genes: PPSC2_c4069 or MetaCyc_GBY1_4167_MONOMER

14. acetyl-CoA:3-methyl-2-oxobutanoate C-acetyltransferase (thioester-hydrolysing, carboxymethyl-forming), EC 2.3.3.13, 4.1.3.12
   H2O + acetyl-CoA(4-) + 3-methyl-2-oxobutanoate <-> H(+) + CoA + (2S)-2-isopropylmalate(2-)  (intracellular)
   Genes: PPSC2_c1475 or PPSC2_c1914 or MetaCyc_GBY1_1557_MONOMER or MetaCyc_GBY1_2000_MONOMER

15. L-Valine:pyruvate aminotransferase, EC 2.6.1.66
   3-methyl-2-oxobutanoate + L-alanine zwitterion <-> L-valine zwitterion + pyruvate  (intracellular)
   Genes: PPSC2_c4130

16. pyruvate:2-oxobutanoate acetaldehydetransferase (decarboxylating), EC 2.2.1.6, 4.1.3.18
   H(+) + 2-oxobutanoate + pyruvate <-> (S)-2-hydroxy-2-ethyl-3-oxobutanoate + CO(2)  (intracellular)
   Genes: PPSC2_c0083 or PPSC2_c1472 or PPSC2_c1473 or PPSC2_c2282 or MetaCyc_GBY1_86_MONOMER or MetaCyc_GBY1_1554_MONOMER or MetaCyc_GBY1_1555_MONOMER

17. (S)-2-Aceto-2-hydroxybutanoate:NADP+ oxidoreductase (isomerizing), EC 1.1.1.86, 5.4.99.3
   (S)-2-hydroxy-2-ethyl-3-oxobutanoate <-> (R)-3-hydroxy-3-methyl-2-oxopentanoate  (intracellular)
   Genes: PPSC2_c1474

18. pyruvate:pyruvate acetaldehydetransferase (decarboxylating), EC 2.2.1.6, 4.1.3.18
   H(+) + 2 pyruvate <-> CO(2) + 2-acetyllactate  (intracellular)
   Genes: PPSC2_c0083 or PPSC2_c1472 or PPSC2_c1473 or PPSC2_c2282 or MetaCyc_GBY1_86_MONOMER or MetaCyc_GBY1_1554_MONOMER or MetaCyc_GBY1_1555_MONOMER or MetaCyc_GBY1_2369_MONOMER

19. 2-Acetolactate methylmutase, EC 1.1.1.86, 5.4.99.3
   3-hydroxy-3-methyl-2-oxobutanoate <-> 2-acetyllactate  (intracellular)
   Genes: PPSC2_c1474

20. R01652, EC 1.1.1.85
   H(+) + (2S)-2-isopropyl-3-oxosuccinate(2-) <-> CO(2) + 4-methyl-2-oxopentanoate  (intracellular)
   Genes: PPSC2_c1476

21. L-Valine:NAD+ oxidoreductase(deaminating), EC 1.4.1.23, 1.4.1.9
   H(+) + NADH(2-) + NH4(+) + 3-methyl-2-oxobutanoate <-> L-valine zwitterion + H2O + NAD(+)  (intracellular)
   Genes: PPSC2_c4130

22. L-Isoleucine:NAD+ oxidoreductase(deaminating), EC 1.4.1.9
   H2O + L-isoleucine zwitterion + NAD(+) <-> H(+) + NADH(2-) + NH4(+) + (S)-3-methyl-2-oxovalerate  (intracellular)
   Genes: PPSC2_c4130

23. L-threonine ammonia-lyase (2-oxobutanoate-forming), EC 4.3.1.19
   NH4(+) + 2-oxobutanoate <-> L-threonine zwitterion  (intracellular)
   Genes: PPSC2_c0885 or MetaCyc_GBY1_960_MONOMER

24. (R)-2-Methylmalate hydro-lyase, EC 4.2.1.35
   H2O + citraconate(2-) <-> D-citramalate(2-)  (intracellular)
   Genes: PPSC2_c3038 or PPSC2_c3039

Subsystem: Valine, leucine and isoleucine biosynthesis